KBase model GCF_000158275.2, a genome-scale metabolic model of Fusobacterium animalis 7_1: subsystems with one or two reactions
The model file names no subsystems; reactions are grouped by the subsystem or pathway that their identifiers have in BiGG, VMH, KEGG or MetaCyc, so a group may be only a fragment of its pathway.

1. (S)-3-Hydroxybutanoyl-CoA:NADP+ oxidoreductase, EC 1.1.1.157
   NADP + (S)-3-Hydroxybutyryl-CoA <-> NADPH + H+ + Acetoacetyl-CoA  (cytosol)
   Genes: FSDG_RS05580
Subsystem: Benzoate degradation

1. (3R)-3-Hydroxybutanoyl-CoA hydro-lyase, EC 4.2.1.55
   (R)-3-Hydroxybutanoyl-CoA <-> H2O + Crotonyl-CoA  (cytosol)
   Genes: FSDG_RS05585 and FSDG_RS06250
2. glycine synthase, EC 1.4.4.2, 1.8.1.4, 2.1.2.10
   NADH + CO2 + NH3 + 5-10-Methylenetetrahydrofolate -> NAD + Glycine + Tetrahydrofolate  (cytosol)
Subsystem: Glyoxylate and dicarboxylate metabolism

1. S-ribosylhomocysteine lyase, EC 4.4.1.21
   S-Ribosylhomocysteine -> Homocysteine + 4-5-dihydroxy-2-3-pentanedione  (cytosol)
   Genes: FSDG_RS04600
Subsystem: S-adenosyl-L-methionine cycle I

1. diphosphate phosphohydrolase, EC 3.6.1.1
   H2O + PPi -> 2 Phosphate + H+  (cytosol)
   Genes: FSDG_RS08275 or FSDG_RS11630
Subsystem: (aminomethyl)phosphonate degradation

1. O3-acetyl-L-serine:thiosulfate 2-amino-2-carboxyethyltransferase (reducing, L-cysteine-forming), EC 2.5.1.47, 2.5.1.49
   H2S2O3 + O-Acetyl-L-serine + trdrd -> Acetate + H+ + Sulfite + L-Cysteine + trdox  (cytosol)
   Genes: FSDG_RS06590
Subsystem: Cysteine Metabolism

1. ATP:acetate phosphotransferase, EC 2.7.2.1, 2.7.2.15
   ATP + Acetate <-> ADP + Acetylphosphate  (cytosol)
   Genes: FSDG_RS03780
2. acetyl-CoA:phosphate acetyltransferase, EC 2.3.1.8
   Phosphate + Acetyl-CoA <-> CoA + Acetylphosphate  (cytosol)
   Genes: FSDG_RS03785
Subsystem: Taurine and hypotaurine metabolism

1. H2Ot5
   H2O [cytosol] -> H2O [extracellular space]
2. L-lysine transport out via proton antiport reversible
   L-Lysine [cytosol] + H+ [extracellular space] <-> L-Lysine [extracellular space] + H+ [cytosol]
   Genes: FSDG_RS06885 and FSDG_RS05930 and FSDG_RS08560
Subsystem: Transport, Vacuolar

1. dihydroorotic acid (menaquinone-8), EC 1.3.3.1
   S-Dihydroorotate + Menaquinone 8 -> Orotate + Menaquinol 8  (cytosol)
   Genes: FSDG_RS09495 and FSDG_RS09500
Subsystem: Purine and Pyrimidine Biosynthesis

1. glycerol transport in/out via diffusion reversible
   Glycerol [cytosol] <-> Glycerol [extracellular space]
   Genes: FSDG_RS08430
Subsystem: glycerol degradation I

1. trans-hexaprenyltranstransferase, EC 2.5.1.-, 2.5.1.30
   Isopentenyldiphosphate + all-trans-Hexaprenyl diphosphate -> PPi + H+ + all-trans-Heptaprenyl diphosphate  (cytosol)
   Genes: FSDG_RS10255 and FSDG_RS07325
Subsystem: Teichoic acid biosynthesis

1. acyl-CoA:sn-glycerol-3-phosphate 1-O-acyltransferase, EC 2.3.1.15
   Glycerol-3-phosphate + strcoa -> CoA + 1-octadecanoyl-sn-glycerol 3-phosphate  (cytosol)
   Genes: FSDG_RS02770 and FSDG_RS08235
Subsystem: superpathway of phospholipid biosynthesis I (bacteria)

1. Sedoheptulose 1,7-bisphosphate D-glyceraldehyde-3-phosphate-lyase, EC 4.1.2.-, 4.1.2.13
   Sedoheptulose 1,7-bisphosphate <-> Glycerone-phosphate + D-Erythrose4-phosphate  (cytosol)
   Genes: FSDG_RS07580
2. D-Fructose 6-phosphate:D-glyceraldehyde-3-phosphate glycolaldehyde transferase, EC 2.2.1.1
   D-fructose-6-phosphate + Glyceraldehyde3-phosphate <-> D-Xylulose5-phosphate + D-Erythrose4-phosphate  (cytosol)
   Genes: FSDG_RS07685 or FSDG_RS07680
Subsystem: Carbon fixation in photosynthetic organisms

1. UTP:alpha-D-glucose-1-phosphate uridylyltransferase, EC 2.7.7.9
   UTP + Glucose-1-phosphate <-> PPi + UDP-glucose  (cytosol)
   Genes: FSDG_RS06810
2. 2,5-dioxopentanoate:NADP+ 5-oxidoreductase, EC 1.2.1.26, 1.2.1.3
   H2O + NADP + 2,5-Dioxopentanoate -> NADPH + 2-Oxoglutarate + 2 H+  (cytosol)
Subsystem: Pentose and glucuronate interconversions

1. rxn04712, EC 4.1.99.-
   Fumarate + 2-Methylnaphthalene -> Naphthyl-2-methyl-succinic acid  (cytosol)
   Genes: FSDG_RS04975
Subsystem: Naphthalene degradation

1. GTP 7,8-8,9-dihydrolase, EC 3.5.4.16
   H2O + GTP -> Formate + H+ + 7,8-Dihydroneopterin 3'-triphosphate  (cytosol)
   Genes: FSDG_RS00325
2. 1,4-dihydroxy-2-naphthoate octaprenyltransferase, EC 2.5.1.74
   1-4-Dihydroxy-2-naphthoate + Farnesylfarnesylgeraniol -> CO2 + PPi + 2-Demethylmenaquinol 8  (cytosol)
Subsystem: superpathway of chorismate metabolism

1. fumarate reductase, EC 1.3.99.1
   Fumarate + Menaquinol 8 <-> Succinate + Menaquinone 8  (cytosol)
   Genes: FSDG_RS00200
2. fumarate reductase, EC 1.3.99.1
   Fumarate + 2-Demethylmenaquinol 8 <-> Succinate + 2-Demethylmenaquinone 8  (cytosol)
   Genes: FSDG_RS00200
Subsystem: Citric Acid Cycle

1. NADH dehydrogenase (ubiquinone-8 & 3.5 protons), EC 1.6.5.3
   NADH [cytosol] + 4.5 H+ [cytosol] + Ubiquinone-8 [cytosol] <-> NAD [cytosol] + 3.5 H+ [extracellular space] + Ubiquinol-8 [cytosol]
   Genes: FSDG_RS06305 and FSDG_RS04475
Subsystem: Oxidoreduction of electron transfer metabolites

1. Farnesyl diphosphate:Isopentenyl diphosphate farnesyl cistransferase, EC 2.5.1.-
   Isopentenyldiphosphate + Farnesyldiphosphate -> PPi + H+ + trans,trans,cis-Geranylgeranyl diphosphate  (cytosol)
   Genes: FSDG_RS07120
Subsystem: rubber biosynthesis

1. L-tryptophan indole-lyase (deaminating; pyruvate-forming), EC 4.1.99.1
   H2O + L-Tryptophan -> NH3 + Pyruvate + indol  (cytosol)
   Genes: FSDG_RS00645 and FSDG_RS10935
Subsystem: Tryptophan metabolism

1. heptosyltransferase I (LPS core synthesis), EC 2.4.-.-
   3 H+ + kdo2-lipid a + ADP-L-glycero-D-manno-heptose -> ADP + heptosyl-kdo2-lipidA  (cytosol)
2. heptosyltransferase II (LPS core synthesis), EC 2.-.-.-
   ADP-L-glycero-D-manno-heptose + heptosyl-kdo2-lipidA <-> ADP + heptosyl-heptosyl-kdo2-lipidA  (cytosol)
   Genes: FSDG_RS02815 and FSDG_RS02800
Subsystem: Lipid A-core biosynthesis (E. coli K-12)

1. Phosphoenolpyruvate:glycerone phosphotransferase, EC 2.7.1.121
   Phosphoenolpyruvate + Glycerone <-> Pyruvate + Glycerone-phosphate  (cytosol)
   Genes: FSDG_RS08450 or FSDG_RS08450 or FSDG_RS08445 or FSDG_RS08440
Subsystem: glycerol degradation V

1. L-cysteinylglycine dipeptidase, EC 3.4.11.1, 3.4.11.2, 3.4.11.23
   H2O + Cys-Gly <-> Glycine + L-Cysteine  (cytosol)
   Genes: FSDG_RS06985 or FSDG_RS08820 or FSDG_RS06870
2. glutathione gamma-glutamylaminopeptidase, EC 2.3.2.2, 3.4.19.13
   L-Glutamate + Cys-Gly -> H2O + GSH  (cytosol)
Subsystem: Glutathione metabolism

1. F(1)-ATPase, EC 3.6.3.14, 7.1.2.2
   ADP [cytosol] + Phosphate [cytosol] + 4 H+ [extracellular space] <-> H2O [cytosol] + ATP [cytosol] + 3 H+ [cytosol]
   Genes: FSDG_RS07335 and FSDG_RS07365 and FSDG_RS07375 and FSDG_RS07360 and FSDG_RS07355 and FSDG_RS07370
Subsystem: ATP biosynthesis

1. S-adenosyl-L-methionine:uroporphyrinogen-III C-methyltransferase, EC 2.1.1.107
   S-Adenosyl-L-methionine + UroporphyrinogenIII <-> S-Adenosyl-homocysteine + H+ + Precorrin 1  (cytosol)
   Genes: FSDG_RS04365
2. S-adenosyl-L-methionine:precorrin-1 C-methyltransferase, EC 2.1.1.107
   S-Adenosyl-L-methionine + Precorrin 1 <-> S-Adenosyl-homocysteine + Precorrin 2  (cytosol)
   Genes: FSDG_RS04365
Subsystem: adenosylcobalamin biosynthesis II (aerobic)

1. alanine racemase, EC 5.1.1.1
   L-Alanine <-> D-Alanine  (cytosol)
   Genes: FSDG_RS09570 and FSDG_RS02580
2. D-AlanineD-Alanine ligase (ADP-forming), EC 6.3.2.4
   ATP + 2 D-Alanine -> ADP + Phosphate + H+ + Ala-Ala  (cytosol)
Subsystem: D-Alanine metabolism

1. Acetoacetate:CoA ligase (AMP-forming), EC 6.2.1.16
   ATP + CoA + Acetoacetate -> PPi + AMP + H+ + Acetoacetyl-CoA  (cytosol)
   Genes: FSDG_RS04670
2. acetyl-CoA: 4-hydroxybutanoate CoA transferase, EC 2.8.3.-
   Acetyl-CoA + 4-Hydroxybutanoate <-> Acetate + 4-Hydroxybutyryl-CoA  (cytosol)
   Genes: FSDG_RS04445
Subsystem: Butanoate metabolism

1. D-lactate dehydrogenase, EC 1.1.-.-, 1.1.2.4, 1.1.5.-
   D-Lactate + Ubiquinone-8 -> Pyruvate + Ubiquinol-8  (cytosol)
   Genes: FSDG_RS02560 and FSDG_RS02655
Subsystem: superpathway of methylglyoxal degradation

1. dihydronicotinamide adenine dinucleotide-coenzyme Q reductase, EC 1.6.5.2, 1.6.5.3, 1.6.5.9
   NADH + H+ + Ubiquinone-8 -> NAD + Ubiquinol-8  (cytosol)
   Genes: FSDG_RS03450
2. fumarate reductase complex (i.e. FRD, involved in anaerobic respiration, repressed in aerobic respiration), EC 1.3.5.1, 1.3.99.1
   Succinate + Ubiquinone-8 <-> Fumarate + Ubiquinol-8  (cytosol)
   Genes: FSDG_RS00200
Subsystem: aerobic respiration I (cytochrome c)

1. succinyl-CoA:acetoacetate CoA-transferase, EC 2.8.3.5
   Succinyl-CoA + Acetoacetate <-> Succinate + Acetoacetyl-CoA  (cytosol)
   Genes: FSDG_RS08540 and FSDG_RS08535
2. acetyl-CoA:acetoacetyl-CoA C-acetyltransferase (thioester-hydrolysing, carboxymethyl-forming), EC 2.3.3.10, 4.1.3.5
   H2O + Acetyl-CoA + Acetoacetyl-CoA -> CoA + H+ + HMG-CoA  (cytosol)
Subsystem: Synthesis and degradation of ketone bodies

1. geranylgeranyl-diphosphate:isopentenyl-diphosphate transtransferase, EC 2.5.1.81
   Isopentenyldiphosphate + Geranylgeranyl diphosphate -> PPi + H+ + pendp  (cytosol)
   Genes: FSDG_RS10255 or FSDG_RS07325
Subsystem: ophiobolin F biosynthesis

1. PPTT, EC 2.5.1.-, 2.5.1.33
   Isopentenyldiphosphate + pendp -> PPi + H+ + all-trans-Hexaprenyl diphosphate  (cytosol)
   Genes: FSDG_RS10255 or FSDG_RS07325
Subsystem: Quinone Biosynthesis

1. ATP:glycerol 3-phosphotransferase, EC 2.7.1.30
   ATP + Glycerol <-> ADP + H+ + Glycerol-3-phosphate  (cytosol)
   Genes: FSDG_RS08435
2. Glycerol:NAD+ oxidoreductase, EC 1.1.1.-, 1.1.1.1, 1.1.1.21
   NAD + Glycerol <-> NADH + H+ + D-Glyceraldehyde  (cytosol)
   Genes: FSDG_RS08360
Subsystem: Glycerolipid metabolism

1. acyl-coenzyme A ligase, EC 6.2.1.3
   ATP + CoA + ocdca -> PPi + AMP + H+ + strcoa  (cytosol)
   Genes: FSDG_RS04670
2. acyl-coenzyme A ligase, EC 6.2.1.3
   ATP + CoA + Myristic acid -> PPi + AMP + H+ + Myristoyl-CoA  (cytosol)
   Genes: FSDG_RS04670
Subsystem: long-chain fatty acid activation

1. Succinate:(acceptor) oxidoreductase, EC 1.3.99.1
   Fumarate + FADH2 -> FAD + Succinate + H+  (cytosol)
   Genes: FSDG_RS00200
Subsystem: Carbon fixation pathways in prokaryotes

1. potassium transport out via proton antiport, EC 2.A.37.-.-
   H+ [extracellular space] + K+ [cytosol] <-> H+ [cytosol] + K+ [extracellular space]
   Genes: (FSDG_RS05450 and FSDG_RS00590) or (FSDG_RS01190 and FSDG_RS00595)
Subsystem: Channel-type facilitator

1. isochorismate pyruvate-lyase (salicylate-forming), EC 4.2.99.21
   Isochorismate -> Pyruvate + SALC  (cytosol)
   Genes: FSDG_RS04975
Subsystem: Biosynthesis of siderophore group nonribosomal peptides

1. adenylate kinase (Inorganic triphosphate)
   AMP + Triphosphate <-> ADP + PPi  (cytosol)
   Genes: FSDG_RS06990
Subsystem: Nucleotide Metabolism

1. arsenite transporter via uniport
   Arsenite [cytosol] <-> Arsenite [extracellular space]
   Genes: FSDG_RS09305 and FSDG_RS09300
Subsystem: arsenic detoxification (mammals)

1. (S)-dihydroorotate:quinone oxidoreductase, EC 1.3.3.1, 1.3.5.2
   S-Dihydroorotate + Ubiquinone-8 -> Orotate + Ubiquinol-8  (cytosol)
   Genes: FSDG_RS09500 and FSDG_RS09495
Subsystem: superpathway of histidine, purine, and pyrimidine biosynthesis

1. ATP:Sedoheptulose 7-phosphate 1-phosphotransferase, EC 2.7.1.11
   ATP + Sedoheptulose7-phosphate <-> ADP + H+ + Sedoheptulose 1,7-bisphosphate  (cytosol)
   Genes: FSDG_RS09550
Subsystem: sedoheptulose bisphosphate bypass

1. fatty-acid--CoA ligase (octadecenoate)
   ATP + CoA + octadecenoate <-> PPi + AMP + Octadecenoyl-CoA  (cytosol)
   Genes: FSDG_RS04670
Subsystem: Fatty acid activation

1. propanal:NAD+ oxidoreductase (CoA-acylating), EC 1.2.1.-, 1.2.1.87
   NAD + CoA + Propanal <-> NADH + H+ + Propionyl-CoA  (cytosol)
   Genes: FSDG_RS08425
Subsystem: Xylene degradation

1. Amylomaltase (maltohexaose), EC 2.4.1.25
   Maltose + Maltohexaose <-> D-Glucose + Maltoheptaose  (cytosol)
   Genes: FSDG_RS04695
2. UDP-N-acetyl-D-glucosamine pyrophosphohydrolase (periplasm), EC 3.6.1.45
   2 H+ + UMP + N-Acetyl-D-glucosamine1-phosphate -> H2O + UDP-N-acetylglucosamine  (cytosol)
Subsystem: Alternate Carbon Metabolism

1. acetyl-CoA:3-methyl-2-oxobutanoate C-acetyltransferase (thioester-hydrolysing, carboxymethyl-forming), EC 2.3.3.13, 4.1.3.12
   H2O + Acetyl-CoA + 3-Methyl-2-oxobutanoate -> CoA + H+ + 2-Isopropylmalate  (cytosol)
Subsystem: Valine, leucine and isoleucine biosynthesis

1. L-Citrulline N5-carbamoyldihydrolase, EC 3.5.1.20
   CO2 + NH3 + Ornithine -> H2O + 2 H+ + Citrulline  (cytosol)
Subsystem: L-proline biosynthesis II (from arginine)

1. 2-dehydro-3-deoxy-L-pentonate glycolaldehyde-lyase (pyruvate-forming), EC 4.1.2.18, 4.1.2.28
   Pyruvate + Glycolaldehyde -> 2-Dehydro-3-deoxy-L-pentonate  (cytosol)
2. 2-Dehydro-3-deoxy-L-arabinonate hydro-lyase, EC 4.2.1.141, 4.2.1.43
   2-Dehydro-3-deoxy-L-pentonate -> H2O + 2,5-Dioxopentanoate  (cytosol)
Subsystem: Ascorbate and aldarate metabolism

1. 2-oxoglutarate synthase (rev), EC 1.2.7.3
   CO2 + H+ + Succinyl-CoA + Reducedferredoxin -> CoA + 2-Oxoglutarate + Oxidizedferredoxin  (cytosol)
Subsystem: Central Metabolism

1. stearoyl-CoA desaturase (n-C18:0CoA -> n-C18:1CoA)
   2 H2O + NADP + Octadecenoyl-CoA -> NADPH + O2 + 2 H+ + strcoa  (cytosol)
Subsystem: Fatty Acid Metabolism

1. nitric-oxide:ferricytochrome-c oxidoreductase, EC 1.7.2.1
   2 H+ + Nitrite + Cytochrome c2+ -> H2O + Cytochrome c3+ + NO  (cytosol)
2. ammonia:ferricytochrome-c oxidoreductase, EC 1.7.2.2
   2 H2O + NH3 + 6 Cytochrome c3+ -> 8 H+ + Nitrite + 6 Cytochrome c2+  (cytosol)
Subsystem: Nitrogen metabolism

1. D1-pyrroline-5-carboxylate dehydrogenase, mitochondrial
   NADPH + L-Glutamate + 2 H+ -> H2O + NADP + L-Glutamate5-semialdehyde  (cytosol)
Subsystem: Proline Metabolism

1. b-ketoacyl synthetase (n-C18:1)
   7 H2O + 15 NADP + 9 CoA + 8 CO2 + octadecenoate -> 15 NADPH + Acetyl-CoA + 22 H+ + 8 Malonyl-CoA  (cytosol)
Subsystem: Fatty acid synthesis

1. L-aspartate 1-carboxy-lyase (beta-alanine-forming), EC 4.1.1.11, 4.1.1.15
   L-Aspartate + H+ -> CO2 + beta-Alanine  (cytosol)
2. (R)-Pantoate:beta-alanine ligase (AMP-forming), EC 6.3.2.1
   ATP + beta-Alanine + Pantoate -> PPi + AMP + 2 H+ + PAN  (cytosol)
Subsystem: beta-Alanine metabolism

1. diaminopimelate dehydrogenase
   NADPH + NH3 + 2 H+ + tetrahydrodipicolinate -> NADP + meso-2,6-Diaminopimelate  (cytosol)
Subsystem: Threonine and Lysine Metabolism

1. L-homocysteine hydrogen-sulfide-lyase (deaminating; 2-oxobutanoate-forming), EC 4.4.1.2
   NH3 + H+ + 2-Oxobutyrate + H2S -> H2O + Homocysteine  (cytosol)
Subsystem: Sulfur metabolism

1. (S)-3-methyl-2-oxopentanoate:NAD+ 2-oxidoreductase (CoA-methylbutanoylating), EC 1.2.1.-, 1.2.1.25
   NADH + CO2 + 2-Methylbutyryl-CoA -> NAD + CoA + 3MOP  (cytosol)
Subsystem: L-isoleucine degradation I

1. 4-Hydroxybenzaldehyde:NADP+ oxidoreductase, EC 1.2.1.7
   H2O + NADP + p-Hydroxybenzaldehyde -> NADPH + 2 H+ + 4-Hydroxybenzoate  (cytosol)
Subsystem: Toluene degradation

1. D-arabinose-5-phosphate aldose-ketose-isomerase, EC 5.3.1.13
   D-Ribulose5-phosphate -> D-Arabinose5-phosphate  (cytosol)
Subsystem: superpathway of (Kdo)2-lipid A biosynthesis

1. L-Aspartate-4-semialdehyde hydro-lyase (adding pyruvate and cyclizing), EC 4.2.1.52
   Pyruvate + L-Aspartate4-semialdehyde -> 2 H2O + H+ + Dihydrodipicolinate  (cytosol)
Subsystem: L-lysine biosynthesis I